Central Metabolism in an organism or community that the file does not name
Subsystem of SRR9275266.asm1 (Gibbons-Lab/2021_microbiome_course_data), a genome-scale metabolic model of an organism or community that the file does not name. It holds 6 reactions and 11 genes.
The model file names no subsystems; reactions are grouped by the subsystem or pathway that their identifiers have in BiGG, VMH, KEGG or MetaCyc, so a group may be only a fragment of its pathway.

- 3-Hydroxypropanal + H+ + Nicotinamide adenine dinucleotide - reduced ⇌ 1,3-Propanediol + Nicotinamide adenine dinucleotide in the cytosol. 1,3-propanediol dehydrogenase (EC 1.1.1.202), encoded by k79_144_41.
- Butanoyl-CoA ⇌ Isobutyryl-CoA in the cytosol. Isobutyryl-CoA mutase (EC 5.4.99.13), encoded by k79_7_45.
- Myo-Inositol + Nicotinamide adenine dinucleotide → 2-Inosose + H+ + Nicotinamide adenine dinucleotide - reduced in the cytosol. Inositol 2-dehydrogenase (EC 1.1.1.18), encoded by k79_260_82 or k79_304_49 or k79_92_68.
- Acetoacetate + Succinyl-CoA ⇌ Acetoacetyl-CoA + Succinate in the cytosol. 3-oxoacid CoA-transferase (Succinyl-CoA: acetoacetate) (EC 2.8.3.5), encoded by k79_44_23.
- 2 H+ [periplasm] + Menaquinone 8 [cytosol] + Succinate [cytosol] → Fumarate [cytosol] + 2 H+ [cytosol] + Menaquinol 8 [cytosol]. Fumarate reductase / succinate dehydrogenase (irreversible) (periplasmic, membrane potential dissipating), encoded by k79_44_42 or (k79_45_42 and k79_45_43 and k79_45_44).
- ATP + Phosphate + Pyruvate → AMP + H+ + Phosphoenolpyruvate + Diphosphate in the cytosol. Pyruvate,phosphate dikinase. (EC 2.7.9.1), encoded by k79_282_32.